Microbial metabolism in diverse environments in Pseudomonas putida KT2440
Subsystem of model_ppu4 (SystemsBioinformatics/pub-data), a genome-scale metabolic model of Pseudomonas putida KT2440. It holds 164 reactions and 131 genes.

- H+ + NADH + Theophylline + Oxygen <=> Formaldehyde + NAD+ + H2O + 3-Methylxanthine in the C 00001. R07973 (Theophylline+NADH+H++Oxygen<=>3-Methylxanthine+NAD++Formaldehyde+H2O), encoded by PP_3212. KEGG R07973.
- Formaldehyde + NAD+ + H2O <=> Formate + H+ + NADH in the C 00001. R00604 (Formaldehyde+NAD++H2O<=>Formate+NADH+H+), encoded by PP_3970. KEGG R00604.
- Formate + NAD+ <=> CO2 + H+ + NADH in the C 00001. R00519 (Formate+NAD+<=>H++CO2+NADH), encoded by PP_4596. KEGG R00519.
- TCE epoxide <=> Formate in the C 00001. R09145 (TCEepoxide<=>Formate), no gene assigned. KEGG R09145.
- Methylamine + 2 Amicyanin + H2O <=> Ammonia + 2 Reduced amicyanin + Formaldehyde + 2 H+ in the C 00001. R00606 (Methylamine+H2O+2Amicyanin<=>Formaldehyde+Ammonia+2Reducedamicyanin+2H+), encoded by PP_5602. KEGG R00606.
- Caffeine + H+ + NADH + Oxygen <=> Theobromine + Formaldehyde + NAD+ + H2O in the C 00001. R07955 (Caffeine+NADH+H++Oxygen<=>Theobromine+NAD++Formaldehyde+H2O), encoded by PP_3212. KEGG R07955.
- 1,7-Dimethylxanthine + H+ + NADPH + Oxygen <=> 7-Methylxanthine + Formaldehyde + H2O + NADP+ in the C 00001. R07958 (1,7-Dimethylxanthine+NADPH+H++Oxygen<=>7-Methylxanthine+NADP++Formaldehyde+H2O), encoded by PP_3212. KEGG R07958.
- 1,7-Dimethylxanthine + H+ + NADH + Oxygen <=> 7-Methylxanthine + Formaldehyde + NAD+ + H2O in the C 00001. R07957 (1,7-Dimethylxanthine+NADH+H++Oxygen<=>7-Methylxanthine+NAD++Formaldehyde+H2O), encoded by PP_3212. KEGG R07957.
- Caffeine + H+ + NADPH + Oxygen <=> Theobromine + Formaldehyde + H2O + NADP+ in the C 00001. R07956 (Caffeine+NADPH+H++Oxygen<=>Theobromine+NADP++Formaldehyde+H2O), encoded by PP_3212. KEGG R07956.
- 1-Methylxanthine + H+ + NADH + Oxygen <=> Xanthine + Formaldehyde + NAD+ + H2O in the C 00001. R07969 (1-Methylxanthine+NADH+H++Oxygen<=>Xanthine+NAD++Formaldehyde+H2O), encoded by PP_3212. KEGG R07969.
- 1-Methylxanthine + H+ + NADPH + Oxygen <=> Xanthine + Formaldehyde + H2O + NADP+ in the C 00001. R07970 (1-Methylxanthine+NADPH+H++Oxygen<=>Xanthine+NADP++Formaldehyde+H2O), encoded by PP_3212. KEGG R07970.
- H+ + NADPH + Theophylline + Oxygen <=> Formaldehyde + H2O + NADP+ + 3-Methylxanthine in the C 00001. R07974 (Theophylline+NADPH+H++Oxygen<=>3-Methylxanthine+NADP++Formaldehyde+H2O), encoded by PP_3212. KEGG R07974.
- Glutathione + Formaldehyde <=> S-(Hydroxymethyl)glutathione in the C 00001. R06982 (Glutathione+Formaldehyde<=>S-(Hydroxymethyl)glutathione), encoded by PP_2174 or PP_4314. KEGG R06982.
- NAD+ + S-(Hydroxymethyl)glutathione <=> H+ + NADH + S-Formylglutathione in the C 00001. R06983 (S-(Hydroxymethyl)glutathione+NAD+<=>S-Formylglutathione+NADH+H+), encoded by PP_1616. KEGG R06983.
- Vanillate + H+ + NADH + Oxygen <=> 3,4-Dihydroxybenzoate + Formaldehyde + NAD+ + H2O in the C 00001. R05274 (Vanillate+Oxygen+NADH+H+<=>3,4-Dihydroxybenzoate+NAD++H2O+Formaldehyde), encoded by PP_3736. KEGG R05274.
- Xanthine + NAD+ + H2O <=> Urate + H+ + NADH in the C 00001. R02103 (Xanthine+NAD++H2O<=>Urate+NADH+H+), encoded by PP_4279 or PP_4278 or PP_4231 or PP_2480 or PP_4280. KEGG R02103.
- Urate + H2O + Oxygen <=> Hydrogen peroxide + 5-Hydroxyisourate in the C 00001. R02106 (Urate+Oxygen+H2O<=>5-Hydroxyisourate+Hydrogenperoxide), encoded by PP_3099. KEGG R02106.
- D-Glucono-1,5-lactone 6-phosphate + H2O <=> 6-Phospho-D-gluconate in the C 00001. R02035 (D-Glucono-1,5-lactone6-phosphate+H2O<=>6-Phospho-D-gluconate), encoded by PP_5392. KEGG R02035.
- 6-Phospho-D-gluconate + NADP+ <=> CO2 + D-Ribulose 5-phosphate + H+ + NADPH in the C 00001. R01528 (6-Phospho-D-gluconate+NADP+<=>D-Ribulose5-phosphate+CO2+NADPH+H+), encoded by PP_4043. KEGG R01528.
- Ethanol + NAD+ <=> Acetaldehyde + H+ + NADH in the C 00001. R00754 (Ethanol+NAD+<=>Acetaldehyde+NADH+H+), encoded by PP_3839. KEGG R00754.
- 2 Ferricytochrome c + Ethanol <=> 2 Ferrocytochrome c + Acetaldehyde + 2 H+ in the C 00001. R05198 (Ethanol+2Ferricytochromec<=>2Ferrocytochromec+Acetaldehyde+2H+), encoded by PP_2674 or PP_2675. KEGG R05198.
- Acetaldehyde + NAD+ + H2O <=> Acetate + H+ + NADH in the C 00001. R00710 (Acetaldehyde+NAD++H2O<=>Acetate+NADH+H+), encoded by PP_0545 or PP_2694 or PP_2589 or PP_2487. KEGG R00710.
- Hydrogen sulfide + O-Acetyl-L-serine <=> Acetate + L-Cysteine in the C 00001. R00897 (O-Acetyl-L-serine+Hydrogensulfide<=>L-Cysteine+Acetate), encoded by PP_1113. KEGG R00897.
- ATP + CoA + Acetate <=> Acetyl-CoA + Diphosphate + AMP in the C 00001. R00235 (ATP+Acetate+CoA<=>AMP+Diphosphate+Acetyl-CoA), encoded by PP_2795. KEGG R00235.
- Succinyl-CoA + Acetyl-CoA <=> 3-Oxoadipyl-CoA + CoA in the C 00001. R00829 (Succinyl-CoA+Acetyl-CoA<=>CoA+3-Oxoadipyl-CoA), encoded by PP_3280. KEGG R00829.
- (3S)-3-Hydroxyadipyl-CoA + NAD+ <=> 3-Oxoadipyl-CoA + H+ + NADH in the C 00001. R06941 ((3S)-3-Hydroxyadipyl-CoA+NAD+<=>3-Oxoadipyl-CoA+NADH+H+), encoded by PP_3755. KEGG R06941.
- N6-Hydroxy-L-lysine + Acetyl-CoA <=> N6-Acetyl-N6-hydroxy-L-lysine + CoA in the C 00001. R03168 (Acetyl-CoA+N6-Hydroxy-L-lysine<=>CoA+N6-Acetyl-N6-hydroxy-L-lysine), encoded by PP_4245. KEGG R03168.
- 2 Acetyl-CoA <=> CoA + Acetoacetyl-CoA in the C 00001. R00238 (2Acetyl-CoA<=>CoA+Acetoacetyl-CoA), encoded by PP_2215 or PP_0582 or PP_4636. KEGG R00238.
- (S)-3-Hydroxybutanoyl-CoA + NADP+ <=> H+ + Acetoacetyl-CoA + NADPH in the C 00001. R01976 ((S)-3-Hydroxybutanoyl-CoA+NADP+<=>Acetoacetyl-CoA+NADPH+H+), encoded by PP_3755. KEGG R01976.
- Acetyl-CoA + L-Serine <=> CoA + O-Acetyl-L-serine in the C 00001. R00586 (L-Serine+Acetyl-CoA<=>O-Acetyl-L-serine+CoA), encoded by PP_0228. KEGG R00586.
- Acetaldehyde + H2O + NADP+ <=> Acetate + H+ + NADPH in the C 00001. R00711 (Acetaldehyde+NADP++H2O<=>Acetate+NADPH+H+), encoded by PP_2694 or PP_1256 or PP_2589. KEGG R00711.
- 2 Ferricytochrome c + Hydrogen sulfide <=> Sulfur + 2 Ferrocytochrome c + 2 H+ in the C 00001. R09499 (Hydrogensulfide+2Ferricytochromec<=>Sulfur+2Ferrocytochromec+2H+), encoded by PP_0053. KEGG R09499.
- 2-Chloroethanol + 2 Ferricytochrome c <=> Chloroacetaldehyde + 2 Ferrocytochrome c + 2 H+ in the C 00001. R05285 (2-Chloroethanol+2Ferricytochromec<=>Chloroacetaldehyde+2Ferrocytochromec+2H+), encoded by PP_2674 or PP_2675. KEGG R05285.
- Chloroacetaldehyde + NAD+ + H2O <=> Chloroacetic acid + H+ + NADH in the C 00001. R05286 (Chloroacetaldehyde+NAD++H2O<=>Chloroaceticacid+NADH+H+), encoded by PP_0545 or PP_2487. KEGG R05286.
- O-Phospho-L-homoserine + H2O <=> L-Threonine + Orthophosphate in the C 00001. R01466 (O-Phospho-L-homoserine+H2O<=>L-Threonine+Orthophosphate), encoded by PP_0662 or PP_1471. KEGG R01466.
- Urea-1-carboxylate + H2O <=> 2 Ammonia + 2 CO2 in the C 00001. R00005 (Urea-1-carboxylate+H2O<=>2CO2+2Ammonia), encoded by PP_4575. KEGG R00005.
- Androstenedione + Acceptor <=> Androsta-1,4-diene-3,17-dione + Reduced acceptor in the C 00001. R09884 (Androstenedione+Acceptor<=>Androsta-1,4-diene-3,17-dione+Reducedacceptor), encoded by PP_2607 or PP_2600. KEGG R09884.
- Glycolate + Acceptor <=> Glyoxylate + Reduced acceptor in the C 00001. R00476 (Glycolate+Acceptor<=>Glyoxylate+Reducedacceptor), encoded by PP_3747. KEGG R00476.
- Glycolate + NADP+ <=> Glyoxylate + H+ + NADPH in the C 00001. R00465 (Glycolate+NADP+<=>Glyoxylate+NADPH+H+), encoded by PP_1261. KEGG R00465.
- TCE epoxide <=> Glyoxylate in the C 00001. R09144 (TCEepoxide<=>Glyoxylate), no gene assigned. KEGG R09144.
- Glycolate + NAD+ <=> Glyoxylate + H+ + NADH in the C 00001. R00717 (Glycolate+NAD+<=>Glyoxylate+NADH+H+), encoded by PP_1707. KEGG R00717.
- 9alpha-Hydroxyandrosta-1,4-diene-3,17-dione <=> 3-Hydroxy-9,10-secoandrosta-1,3,5(10)-triene-9,17-dione in the C 00001. R09885 (9alpha-Hydroxyandrosta-1,4-diene-3,17-dione<=>3-Hydroxy-9,10-secoandrosta-1,3,5(10)-triene-9,17-dione), no gene assigned. KEGG R09885.
- O-Phospho-L-serine + H2O <=> L-Serine + Orthophosphate in the C 00001. R00582 (O-Phospho-L-serine+H2O<=>L-Serine+Orthophosphate), encoded by PP_2243 or PP_5147 or PP_4418. KEGG R00582.
- 5-(N-Methyl-4,5-dihydro-1H-pyrrol-2-yl)pyridin-2-ol + H2O <=> 6-Hydroxypseudooxynicotine in the C 00001. R11049 (5-(N-Methyl-4,5-dihydro-1H-pyrrol-2-yl)pyridin-2-ol+H2O<=>6-Hydroxypseudooxynicotine), no gene assigned. KEGG R11049.
- 4-Fluorobenzoate + H+ + NADH + Oxygen <=> 4-Fluorocyclohexadiene-cis,cis-1,2-diol-1-carboxylate + NAD+ in the C 00001. R08110 (4-Fluorobenzoate+NADH+H++Oxygen<=>4-Fluorocyclohexadiene-cis,cis-1,2-diol-1-carboxylate+NAD+), encoded by PP_3162. KEGG R08110.
- 4-Fluorocyclohexadiene-cis,cis-1,2-diol-1-carboxylate + NAD+ <=> 4-Fluorocatechol + CO2 + H+ + NADH in the C 00001. R08113 (4-Fluorocyclohexadiene-cis,cis-1,2-diol-1-carboxylate+NAD+<=>4-Fluorocatechol+NADH+CO2+H+), encoded by PP_3164. KEGG R08113.
- 5-Fluorocyclohexadiene-cis,cis-1,2-diol-1-carboxylate + NAD+ <=> 4-Fluorocatechol + CO2 + H+ + NADH in the C 00001. R08112 (5-Fluorocyclohexadiene-cis,cis-1,2-diol-1-carboxylate+NAD+<=>4-Fluorocatechol+NADH+CO2+H+), encoded by PP_3164. KEGG R08112.
- 4-Fluorocatechol + Oxygen <=> 3-Fluoro-cis,cis-muconate in the C 00001. R08115 (4-Fluorocatechol+Oxygen<=>3-Fluoro-cis,cis-muconate), encoded by PP_3166 or PP_3713. KEGG R08115.
- L-Fuculose 1-phosphate <=> Glycerone phosphate + (S)-Lactaldehyde in the C 00001. R02262 (L-Fuculose1-phosphate<=>Glyceronephosphate+(S)-Lactaldehyde), encoded by PP_2037. KEGG R02262.
- 2-Fluorobenzoate + H+ + NADH + Oxygen <=> 6-Fluorocyclohexadiene-cis,cis-1,2-diol-1-carboxylate + NAD+ in the C 00001. R08101 (2-Fluorobenzoate+NADH+H++Oxygen<=>6-Fluorocyclohexadiene-cis,cis-1,2-diol-1-carboxylate+NAD+), encoded by PP_3162. KEGG R08101.
- Anthranilate + H+ + NADPH + Oxygen <=> Catechol + Ammonia + CO2 + NADP+ in the C 00001. R00825 (Anthranilate+Oxygen+NADPH+H+<=>Catechol+Ammonia+CO2+NADP+), encoded by PP_0315. KEGG R00825.
- Catechol + Oxygen <=> cis,cis-Muconate in the C 00001. R00817 (Catechol+Oxygen<=>cis,cis-Muconate), encoded by PP_3166 or PP_3713. KEGG R00817.
- (1R,6S)-1,6-Dihydroxycyclohexa-2,4-diene-1-carboxylate + NAD+ <=> Catechol + CO2 + H+ + NADH in the C 00001. R00813 ((1R,6S)-1,6-Dihydroxycyclohexa-2,4-diene-1-carboxylate+NAD+<=>Catechol+NADH+CO2+H+), encoded by PP_3164. KEGG R00813.
- Anthranilate + H+ + NADH + Oxygen <=> Catechol + Ammonia + CO2 + NAD+ in the C 00001. R00823 (Anthranilate+Oxygen+NADH+H+<=>Catechol+Ammonia+CO2+NAD+), encoded by PP_0315. KEGG R00823.
- 3-Fluorobenzoate + H+ + NADH + Oxygen <=> 3-Fluorocyclohexadiene-cis,cis-1,2-diol-1-carboxylate + NAD+ in the C 00001. R08108 (3-Fluorobenzoate+NADH+Oxygen+H+<=>3-Fluorocyclohexadiene-cis,cis-1,2-diol-1-carboxylate+NAD+), encoded by PP_3162. KEGG R08108.
- 3-Fluorocyclohexadiene-cis,cis-1,2-diol-1-carboxylate + NAD+ <=> CO2 + 3-Fluorocatechol + H+ + NADH in the C 00001. R08111 (3-Fluorocyclohexadiene-cis,cis-1,2-diol-1-carboxylate+NAD+<=>3-Fluorocatechol+NADH+CO2+H+), encoded by PP_3164. KEGG R08111.
- 3-Fluorocatechol + Oxygen <=> 2-Fluoro-cis,cis-muconate in the C 00001. R08114 (3-Fluorocatechol+Oxygen<=>2-Fluoro-cis,cis-muconate), encoded by PP_3166 or PP_3713. KEGG R08114.
- 2-Fluorobenzoate + H+ + NADH + Oxygen <=> 2-Fluorocyclohexadiene-cis,cis-1,2-diol-1-carboxylate + NAD+ in the C 00001. R08100 (2-Fluorobenzoate+NADH+H++Oxygen<=>2-Fluorocyclohexadiene-cis,cis-1,2-diol-1-carboxylate+NAD+), encoded by PP_3162. KEGG R08100.
- L-Aspartate 4-semialdehyde + Orthophosphate + NADP+ <=> 4-Phospho-L-aspartate + H+ + NADPH in the C 00001. R02291 (L-Aspartate4-semialdehyde+Orthophosphate+NADP+<=>4-Phospho-L-aspartate+NADPH+H+), encoded by PP_1992. KEGG R02291.
- Cyanide ion + Thiosulfate <=> Thiocyanate + Sulfite in the C 00001. R01931 (Thiosulfate+Cyanideion<=>Sulfite+Thiocyanate), encoded by PP_5055 or PP_4907. KEGG R01931.
- FAD + AMP + Sulfite <=> FADH2 + Adenylyl sulfate in the C 00001. R08553 (AMP+Sulfite+FAD<=>Adenylylsulfate+FADH2), encoded by PP_0206. KEGG R08553.
- Hydrogen sulfide + 3 H2O + 3 NADP+ <=> Sulfite + 3 H+ + 3 NADPH in the C 00001. R00858 (Hydrogensulfide+3NADP++3H2O<=>Sulfite+3NADPH+3H+), encoded by PP_0860. KEGG R00858.
- 6 Oxidized ferredoxin + Hydrogen sulfide + 3 H2O <=> Sulfite + 6 Reduced ferredoxin + 6 H+ in the C 00001. R00859 (Hydrogensulfide+6Oxidizedferredoxin+3H2O<=>Sulfite+6Reducedferredoxin+6H+), encoded by PP_2371. KEGG R00859.
- 4-Hydroxybenzoyl-CoA + Reduced ferredoxin <=> Benzoyl-CoA + Oxidized ferredoxin + H2O in the C 00001. R05316 (4-Hydroxybenzoyl-CoA+Reducedferredoxin<=>Benzoyl-CoA+Oxidizedferredoxin+H2O), encoded by PP_3309 or PP_4233. KEGG R05316.
- Ammonia + 2 H2O + 3 NADP+ <=> 3 H+ + 3 NADPH + Nitrite in the C 00001. R00789 (Ammonia+3NADP++2H2O<=>Nitrite+3NADPH+3H+), encoded by PP_1706. KEGG R00789.
- Ammonia + 3 NAD+ + 2 H2O <=> 3 H+ + 3 NADH + Nitrite in the C 00001. R00787 (Ammonia+3NAD++2H2O<=>Nitrite+3NADH+3H+), encoded by PP_1706. KEGG R00787.
- ATP + D-Glycerate <=> 2-Phospho-D-glycerate + ADP in the C 00001. R08572 (D-Glycerate+ATP<=>2-Phospho-D-glycerate+ADP), encoded by PP_3178. KEGG R08572.
- 2-Phospho-D-glycerate <=> 3-Phospho-D-glycerate in the C 00001. R01518 (2-Phospho-D-glycerate<=>3-Phospho-D-glycerate), encoded by PP_4450 or PP_3923. KEGG R01518.
- trans-3-Chloro-2-propene-1-ol + NAD+ <=> trans-3-Chloroallyl aldehyde + H+ + NADH in the C 00001. R05233 (trans-3-Chloro-2-propene-1-ol+NAD+<=>trans-3-Chloroallylaldehyde+NADH+H+), encoded by PP_3839. KEGG R05233.
- trans-3-Chloroallyl aldehyde + H2O <=> trans-3-Chloroacrylic acid + 2 H+ in the C 00001. R05237 (trans-3-Chloroallylaldehyde+H2O<=>trans-3-Chloroacrylicacid+2H+), encoded by PP_2487 or PP_0545. KEGG R05237.
- cis-3-Chloro-2-propene-1-ol + NAD+ <=> cis-3-Chloroallyl aldehyde + H+ + NADH in the C 00001. R05234 (cis-3-Chloro-2-propene-1-ol+NAD+<=>cis-3-Chloroallylaldehyde+NADH+H+), encoded by PP_3839. KEGG R05234.
- cis-3-Chloroallyl aldehyde + H2O <=> cis-3-Chloroacrylic acid + 2 H+ in the C 00001. R05238 (cis-3-Chloroallylaldehyde+H2O<=>cis-3-Chloroacrylicacid+2H+), encoded by PP_2487 or PP_0545. KEGG R05238.
- N-Methylmyosmine + H2O <=> Pseudooxynicotine in the C 00001. R11176 (N-Methylmyosmine+H2O<=>Pseudooxynicotine), no gene assigned. KEGG R11176.
- 3-Chlorocatechol + Oxygen <=> 3-Chloro-2-hydroxymuconic semialdehyde in the C 00001. R07827 (3-Chlorocatechol+Oxygen<=>3-Chloro-2-hydroxymuconicsemialdehyde), encoded by PP_3197. KEGG R07827.
- D-Fructose + Protein N(pi)-phospho-L-histidine <=> Protein histidine + D-Fructose 1-phosphate in the C 00001. R03232 (ProteinN(pi)-phospho-L-histidine+D-Fructose<=>Proteinhistidine+D-Fructose1-phosphate), encoded by PP_0795. KEGG R03232.
- 5-Hydroxy-2-oxo-4-ureido-2,5-dihydro-1H-imidazole-5-carboxylate <=> CO2 + (S)-Allantoin in the C 00001. R06604 (5-Hydroxy-2-oxo-4-ureido-2,5-dihydro-1H-imidazole-5-carboxylate<=>(S)-Allantoin+CO2), encoded by PP_4287. KEGG R06604.
- H+ + NADH + 3-Hydroxybenzoate + Oxygen <=> NAD+ + H2O + 2,5-Dihydroxybenzoate in the C 00001. R02589 (3-Hydroxybenzoate+Oxygen+NADH+H+<=>2,5-Dihydroxybenzoate+NAD++H2O), encoded by PP_3199. KEGG R02589.
- D-Glucose 1-phosphate <=> alpha-D-Glucose 6-phosphate in the C 00001. R00959 (D-Glucose1-phosphate<=>alpha-D-Glucose6-phosphate), encoded by PP_1777. KEGG R00959.
- 2-Carboxy-2,5-dihydro-5-oxofuran-2-acetate <=> 3-Carboxy-cis,cis-muconate in the C 00001. R03307 (2-Carboxy-2,5-dihydro-5-oxofuran-2-acetate<=>3-Carboxy-cis,cis-muconate), encoded by PP_1379. KEGG R03307.
- 3-Hydroxypropionyl-CoA <=> Propenoyl-CoA + H2O in the C 00001. R03045 (3-Hydroxypropionyl-CoA<=>Propenoyl-CoA+H2O), encoded by PP_3358 or PP_3284 or PP_2217 or PP_1412 or PP_3283 or PP_3732. KEGG R03045.
- Benzamide + H2O <=> Benzoate + Ammonia in the C 00001. R05590 (Benzamide+H2O<=>Benzoate+Ammonia), encoded by PP_0613. KEGG R05590.
- Benzoate + H+ + NADPH + Oxygen <=> (1R,6S)-1,6-Dihydroxycyclohexa-2,4-diene-1-carboxylate + NADP+ in the C 00001. R05622 (Benzoate+NADPH+H++Oxygen<=>(1R,6S)-1,6-Dihydroxycyclohexa-2,4-diene-1-carboxylate+NADP+), encoded by PP_3162. KEGG R05622.
- Benzoate + H+ + NADH + Oxygen <=> (1R,6S)-1,6-Dihydroxycyclohexa-2,4-diene-1-carboxylate + NAD+ in the C 00001. R05621 (Benzoate+NADH+H++Oxygen<=>(1R,6S)-1,6-Dihydroxycyclohexa-2,4-diene-1-carboxylate+NAD+), encoded by PP_3162. KEGG R05621.
- 2,4,5-Trichloro-2,5-cyclohexadiene-1-ol <=> Hydrochloric acid + 2,5-Dichlorophenol in the C 00001. R05484 (2,4,5-Trichloro-2,5-cyclohexadiene-1-ol<=>2,5-Dichlorophenol+Hydrochloricacid), no gene assigned. KEGG R05484.
- 1,2,4-Trichlorobenzene + Hydrochloric acid <=> 1,3,4,6-Tetrachloro-1,4-cyclohexadiene in the C 00001. R05483 (1,2,4-Trichlorobenzene+Hydrochloricacid<=>1,3,4,6-Tetrachloro-1,4-cyclohexadiene), no gene assigned. KEGG R05483.
- 2-Chloro-2,5-dihydro-5-oxofuran-2-acetate <=> Hydrochloric acid + cis-4-Carboxymethylenebut-2-en-4-olide in the C 00001. R04500 (2-Chloro-2,5-dihydro-5-oxofuran-2-acetate<=>cis-4-Carboxymethylenebut-2-en-4-olide+Hydrochloricacid), no gene assigned. KEGG R04500.
- cis-4-Carboxymethylenebut-2-en-4-olide + H2O <=> 2-Maleylacetate in the C 00001. R03893 (cis-4-Carboxymethylenebut-2-en-4-olide+H2O<=>2-Maleylacetate), encoded by PP_1184 or PP_4178. KEGG R03893.
- trans-4-Carboxymethylenebut-2-en-4-olide + H2O <=> 2-Maleylacetate in the C 00001. R06838 (trans-4-Carboxymethylenebut-2-en-4-olide+H2O<=>2-Maleylacetate), encoded by PP_4178 or PP_1184. KEGG R06838.
- 5-Fluoromuconolactone + H2O <=> Hydrofluoric acid + 2-Maleylacetate in the C 00001. R08120 (5-Fluoromuconolactone+H2O<=>2-Maleylacetate+Hydrofluoricacid), encoded by PP_1184 or PP_4178. KEGG R08120.
- 4-Fluoromuconolactone + H2O <=> Hydrofluoric acid + 2-Maleylacetate in the C 00001. R08121 (4-Fluoromuconolactone+H2O<=>2-Maleylacetate+Hydrofluoricacid), encoded by PP_1184 or PP_4178. KEGG R08121.
- Hydroxymethylbilane <=> Uroporphyrinogen III + H2O in the C 00001. R03165 (Hydroxymethylbilane<=>UroporphyrinogenIII+H2O), encoded by PP_0187. KEGG R03165.
- 2 S-Adenosyl-L-methionine + Uroporphyrinogen III <=> 2 S-Adenosyl-L-homocysteine + Precorrin 2 in the C 00001. R03194 (2S-Adenosyl-L-methionine+UroporphyrinogenIII<=>2S-Adenosyl-L-homocysteine+Precorrin2), encoded by PP_2090 or PP_0188. KEGG R03194.
- ATP + 2-Dehydro-3-deoxy-D-gluconate <=> ADP + 2-Dehydro-3-deoxy-6-phospho-D-gluconate in the C 00001. R01541 (ATP+2-Dehydro-3-deoxy-D-gluconate<=>ADP+2-Dehydro-3-deoxy-6-phospho-D-gluconate), encoded by PP_3378. KEGG R01541.
- TCE epoxide <=> CO in the C 00001. R09142 (TCEepoxide<=>CO), no gene assigned. KEGG R09142.
- TCE epoxide <=> Dichloroacetate in the C 00001. R09143 (TCEepoxide<=>Dichloroacetate), no gene assigned. KEGG R09143.
- 5-Carboxy-2-pentenoyl-CoA + H2O <=> (3S)-3-Hydroxyadipyl-CoA in the C 00001. R06942 (5-Carboxy-2-pentenoyl-CoA+H2O<=>(3S)-3-Hydroxyadipyl-CoA), encoded by PP_2217 or PP_3284 or PP_3732 or PP_1412 or PP_3358 or PP_3283. KEGG R06942.
- Trichloroethanol <=> Chloral in the C 00001. R09149 (Trichloroethanol<=>Chloral), no gene assigned. KEGG R09149.
- 2,5-Dichloro-carboxymethylenebut-2-en-4-olide + H2O <=> 2,5-Dichloro-4-oxohex-2-enedioate in the C 00001. R06835 (2,5-Dichloro-carboxymethylenebut-2-en-4-olide+H2O<=>2,5-Dichloro-4-oxohex-2-enedioate), encoded by PP_1184 or PP_4178. KEGG R06835.
- Protoanemonin + H2O <=> cis-Acetylacrylate in the C 00001. R05510 (Protoanemonin+H2O<=>cis-Acetylacrylate), encoded by PP_1184 or PP_4178. KEGG R05510.
- cis-2-Chloro-4-carboxymethylenebut-2-en-1,4-olide + H2O <=> 2-Chloromaleylacetate in the C 00001. R05511 (cis-2-Chloro-4-carboxymethylenebut-2-en-1,4-olide+H2O<=>2-Chloromaleylacetate), encoded by PP_1184 or PP_4178. KEGG R05511.
- 2,6-Dihydroxypseudooxynicotine <=> 2,6-Dihydroxy-N-methylmyosmine + H2O in the C 00001. R07947 (2,6-Dihydroxypseudooxynicotine<=>2,6-Dihydroxy-N-methylmyosmine+H2O), no gene assigned. KEGG R07947.
- 4-Chlorocatechol + Oxygen <=> 3-Chloro-cis,cis-muconate in the C 00001. R04258 (4-Chlorocatechol+Oxygen<=>3-Chloro-cis,cis-muconate), encoded by PP_3166 or PP_3713. KEGG R04258.
- 2 2,3,6-Trihydroxypyridine + 2 Oxygen <=> Blue pigment + 2 Hydrogen peroxide in the C 00001. R07948 (22,3,6-Trihydroxypyridine+2Oxygen<=>Bluepigment+2Hydrogenperoxide), no gene assigned. KEGG R07948.
- 1,3,7-Trimethyluric acid + 2 H2O + Oxygen <=> CO2 + Hydrogen peroxide + 3,6,8-Trimethylallantoin in the C 00001. R07981 (1,3,7-Trimethyluricacid+Oxygen+2H2O<=>3,6,8-Trimethylallantoin+CO2+Hydrogenperoxide), encoded by PP_3099. KEGG R07981.
- 1-Carboxybiuret <=> CO2 + Biuret in the C 00001. R12335 (1-Carboxybiuret<=>Biuret+CO2), no gene assigned. KEGG R12335.
- 6-Oxo-1,4,5,6-tetrahydronicotinate + 2 H2O <=> Ammonia + 2-Formylglutarate in the C 00001. R07984 (6-Oxo-1,4,5,6-tetrahydronicotinate+2H2O<=>2-Formylglutarate+Ammonia), encoded by PP_3194. KEGG R07984.
- 2-Formylglutarate + H+ + NADH <=> (S)-2-(Hydroxymethyl)glutarate + NAD+ in the C 00001. R07985 (2-Formylglutarate+NADH+H+<=>(S)-2-(Hydroxymethyl)glutarate+NAD+), encoded by PP_2798. KEGG R07985.
- (2R,3R)-3-Methylglutamyl-5-semialdehyde-N6-lysine <=> L-Pyrrolysine + H2O in the C 00001. R10013 ((2R,3R)-3-Methylglutamyl-5-semialdehyde-N6-lysine<=>L-Pyrrolysine+H2O), no gene assigned. KEGG R10013.
- 4-Carboxy-2-hydroxy-6-methoxy-6-oxohexa-2,4-dienoate <=> 2-Pyrone-4,6-dicarboxylate + Methanol in the C 00001. R09274 (4-Carboxy-2-hydroxy-6-methoxy-6-oxohexa-2,4-dienoate<=>2-Pyrone-4,6-dicarboxylate+Methanol), no gene assigned. KEGG R09274.
- (S)-3-Hydroxybutanoyl-CoA <=> Crotonoyl-CoA + H2O in the C 00001. R03026 ((S)-3-Hydroxybutanoyl-CoA<=>Crotonoyl-CoA+H2O), encoded by PP_3732 or PP_3284 or PP_2217 or PP_3358 or PP_3283 or PP_1412. KEGG R03026.
- Butanoyl-CoA + FAD <=> Crotonoyl-CoA + FADH2 in the C 00001. R01175 (Butanoyl-CoA+FAD<=>FADH2+Crotonoyl-CoA), encoded by PP_3554 or PP_2048. KEGG R01175.
- Phenylacetyl-CoA + H+ + NADPH + Oxygen <=> 2-(1,2-Epoxy-1,2-dihydrophenyl)acetyl-CoA + H2O + NADP+ in the C 00001. R09838 (Phenylacetyl-CoA+Oxygen+NADPH+H+<=>2-(1,2-Epoxy-1,2-dihydrophenyl)acetyl-CoA+H2O+NADP+), encoded by PP_3277 or PP_3274 or PP_3278. KEGG R09838.
- D-Glycerate + NAD+ <=> Hydroxypyruvate + H+ + NADH in the C 00001. R01388 (D-Glycerate+NAD+<=>Hydroxypyruvate+NADH+H+), encoded by PP_1261 or PP_1707 or PP_4300. KEGG R01388.
- 4-Methylcatechol + Oxygen <=> 3-Methyl-cis,cis-hexadienedioate in the C 00001. R05299 (4-Methylcatechol+Oxygen<=>3-Methyl-cis,cis-hexadienedioate), encoded by PP_3713 or PP_3166. KEGG R05299.
- 3-Chloro-2-methyldienelactone + H2O <=> 3-Chloro-2-methylmaleylacetate in the C 00001. R09220 (3-Chloro-2-methyldienelactone+H2O<=>3-Chloro-2-methylmaleylacetate), encoded by PP_1184 or PP_4178. KEGG R09220.
- alpha-D-Glucose <=> beta-D-Glucose in the C 00001. R01602 (alpha-D-Glucose<=>beta-D-Glucose), encoded by PP_1165. KEGG R01602.
- beta-D-Glucose + NADP+ <=> D-Glucono-1,5-lactone + H+ + NADPH in the C 00001. R01521 (beta-D-Glucose+NADP+<=>D-Glucono-1,5-lactone+NADPH+H+), encoded by PP_3547. KEGG R01521.
- D-Glucono-1,5-lactone + H2O <=> D-Gluconic acid in the C 00001. R01519 (D-Glucono-1,5-lactone+H2O<=>D-Gluconicacid), encoded by PP_1170. KEGG R01519.
- FAD + D-Gluconic acid <=> 2-Keto-D-gluconic acid + FADH2 in the C 00001. R01741 (D-Gluconicacid+FAD<=>2-Keto-D-gluconicacid+FADH2), encoded by PP_3383 or PP_3623 or PP_3384 or PP_4232 or PP_2479. KEGG R01741.
- NAD+ + beta-D-Glucose <=> D-Glucono-1,5-lactone + H+ + NADH in the C 00001. R01520 (beta-D-Glucose+NAD+<=>D-Glucono-1,5-lactone+NADH+H+), encoded by PP_3547. KEGG R01520.
- 2-Chloro-5-methyl-cis-dienelactone + H2O <=> 2-Chloro-5-methylmaleylacetate in the C 00001. R09222 (2-Chloro-5-methyl-cis-dienelactone+H2O<=>2-Chloro-5-methylmaleylacetate), encoded by PP_1184 or PP_4178. KEGG R09222.
- 2,3,5-Trichlorodienelactone + H2O <=> 2,3,5-Trichloromaleylacetate in the C 00001. R09136 (2,3,5-Trichlorodienelactone+H2O<=>2,3,5-Trichloromaleylacetate), encoded by PP_1184 or PP_4178. KEGG R09136.
- Biphenyl + H+ + NADH + Oxygen <=> cis-2,3-Dihydro-2,3-dihydroxybiphenyl + NAD+ in the C 00001. R05263 (Biphenyl+Oxygen+NADH+H+<=>cis-2,3-Dihydro-2,3-dihydroxybiphenyl+NAD+), encoded by PP_5373. KEGG R05263.
- Biphenyl + H+ + NADPH + Oxygen <=> cis-2,3-Dihydro-2,3-dihydroxybiphenyl + NADP+ in the C 00001. R05264 (Biphenyl+Oxygen+NADPH+H+<=>cis-2,3-Dihydro-2,3-dihydroxybiphenyl+NADP+), encoded by PP_5373. KEGG R05264.
- cis-2,3-Dihydro-2,3-dihydroxybiphenyl + NAD+ <=> Biphenyl-2,3-diol + H+ + NADH in the C 00001. R05239 (cis-2,3-Dihydro-2,3-dihydroxybiphenyl+NAD+<=>Biphenyl-2,3-diol+NADH+H+), encoded by PP_0738. KEGG R05239.
- Biphenyl-2,3-diol + Oxygen <=> 2-Hydroxy-6-oxo-6-phenylhexa-2,4-dienoate in the C 00001. R03462 (Biphenyl-2,3-diol+Oxygen<=>2-Hydroxy-6-oxo-6-phenylhexa-2,4-dienoate), encoded by PP_3197. KEGG R03462.
- Tetrachlorocatechol + Oxygen <=> Tetrachloro-cis,cis-muconate in the C 00001. R09134 (Tetrachlorocatechol+Oxygen<=>Tetrachloro-cis,cis-muconate), encoded by PP_3166 or PP_3713. KEGG R09134.
- 4-Chlorobiphenyl + H+ + NADH + Oxygen <=> cis-2,3-Dihydro-2,3-dihydroxy-4''-chlorobiphenyl + NAD+ in the C 00001. R05261 (4-Chlorobiphenyl+Oxygen+NADH+H+<=>cis-2,3-Dihydro-2,3-dihydroxy-4'-chlorobiphenyl+NAD+), encoded by PP_5373. KEGG R05261.
- 4-Chlorobiphenyl + H+ + NADPH + Oxygen <=> cis-2,3-Dihydro-2,3-dihydroxy-4''-chlorobiphenyl + NADP+ in the C 00001. R05262 (4-Chlorobiphenyl+Oxygen+NADPH+H+<=>cis-2,3-Dihydro-2,3-dihydroxy-4'-chlorobiphenyl+NADP+), encoded by PP_5373. KEGG R05262.
- cis-2,3-Dihydro-2,3-dihydroxy-4''-chlorobiphenyl + NAD+ <=> H+ + NADH + 2,3-Dihydroxy-4''-chlorobiphenyl in the C 00001. R05241 (cis-2,3-Dihydro-2,3-dihydroxy-4'-chlorobiphenyl+NAD+<=>2,3-Dihydroxy-4'-chlorobiphenyl+NADH+H+), encoded by PP_0738. KEGG R05241.
- 2,3-Dihydroxy-4''-chlorobiphenyl + Oxygen <=> 2-Hydroxy-6-oxo-6-(4''-chlorophenyl)-hexa-2,4-dienoate in the C 00001. R05245 (2,3-Dihydroxy-4'-chlorobiphenyl+Oxygen<=>2-Hydroxy-6-oxo-6-(4'-chlorophenyl)-hexa-2,4-dienoate), encoded by PP_3197. KEGG R05245.
- 3-Fluorobenzoate + H+ + NADH + Oxygen <=> 5-Fluorocyclohexadiene-cis,cis-1,2-diol-1-carboxylate + NAD+ in the C 00001. R08109 (3-Fluorobenzoate+NADH+H++Oxygen<=>5-Fluorocyclohexadiene-cis,cis-1,2-diol-1-carboxylate+NAD+), encoded by PP_3162. KEGG R08109.
- Phenylacetaldehyde + H2O + NADP+ <=> Phenylacetic acid + H+ + NADPH in the C 00001. R02537 (Phenylacetaldehyde+NADP++H2O<=>Phenylaceticacid+NADPH+H+), encoded by PP_2694 or PP_2589. KEGG R02537.
- 2-Phenylacetamide + H2O <=> Phenylacetic acid + Ammonia in the C 00001. R02540 (2-Phenylacetamide+H2O<=>Phenylaceticacid+Ammonia), encoded by PP_0613. KEGG R02540.
- Phenylacetaldehyde + NAD+ + H2O <=> Phenylacetic acid + H+ + NADH in the C 00001. R02536 (Phenylacetaldehyde+NAD++H2O<=>Phenylaceticacid+NADH+H+), encoded by PP_2694 or PP_2589. KEGG R02536.
- D-Ribose 5-phosphate + ATP <=> 5-Phospho-alpha-D-ribose 1-diphosphate + AMP in the C 00001. R01049 (ATP+D-Ribose5-phosphate<=>AMP+5-Phospho-alpha-D-ribose1-diphosphate), encoded by PP_2744. KEGG R01049.
- L-Lysine <=> CO2 + Cadaverine in the C 00001. R00462 (L-Lysine<=>Cadaverine+CO2), encoded by PP_4140. KEGG R00462.
- 2-Oxoglutarate + Cadaverine <=> L-Glutamate + 5-Aminopentanal in the C 00001. R12214 (Cadaverine+2-Oxoglutarate<=>5-Aminopentanal+L-Glutamate), encoded by PP_2782. KEGG R12214.
- 2-Oxoglutarate + N-Succinyl-LL-2,6-diaminoheptanedioate <=> L-Glutamate + N-Succinyl-2-L-amino-6-oxoheptanedioate in the C 00001. R04475 (N-Succinyl-LL-2,6-diaminoheptanedioate+2-Oxoglutarate<=>N-Succinyl-2-L-amino-6-oxoheptanedioate+L-Glutamate), encoded by PP_1588. KEGG R04475.
- 4-Aminobutanoate + 2-Oxoglutarate <=> L-Glutamate + Succinate semialdehyde in the C 00001. R01648 (4-Aminobutanoate+2-Oxoglutarate<=>Succinatesemialdehyde+L-Glutamate), encoded by PP_4108. KEGG R01648.
- L-Aspartate 4-semialdehyde + L-Glutamate <=> 2-Oxoglutarate + L-2,4-Diaminobutanoate in the C 00001. R06977 (L-Glutamate+L-Aspartate4-semialdehyde<=>2-Oxoglutarate+L-2,4-Diaminobutanoate), encoded by PP_4223. KEGG R06977.
- L-Glutamate + H2O + NADP+ <=> Ammonia + 2-Oxoglutarate + H+ + NADPH in the C 00001. R00248 (L-Glutamate+NADP++H2O<=>2-Oxoglutarate+Ammonia+NADPH+H+), encoded by PP_0269 or PP_1374 or PP_0675 or PP_5075. KEGG R00248.
- 2-Oxoglutarate + CoA + NAD+ <=> Succinyl-CoA + CO2 + H+ + NADH in the C 00001. R08549 (2-Oxoglutarate+CoA+NAD+<=>Succinyl-CoA+CO2+NADH+H+), encoded by PP_4189. KEGG R08549.
- 2 L-Glutamate + NADP+ <=> 2-Oxoglutarate + L-Glutamine + H+ + NADPH in the C 00001. R00114 (2L-Glutamate+NADP+<=>L-Glutamine+2-Oxoglutarate+NADPH+H+), encoded by PP_0269 or PP_1374 or PP_5075. KEGG R00114.
- Pyruvate + 4-Aminobutanoate <=> L-Alanine + Succinate semialdehyde in the C 00001. R10178 (4-Aminobutanoate+Pyruvate<=>Succinatesemialdehyde+L-Alanine), encoded by PP_2799. KEGG R10178.
- Succinate semialdehyde + H2O + NADP+ <=> Succinate + H+ + NADPH in the C 00001. R00714 (Succinatesemialdehyde+NADP++H2O<=>Succinate+NADPH+H+), encoded by PP_4422. KEGG R00714.
- Succinate semialdehyde + NAD+ + H2O <=> Succinate + H+ + NADH in the C 00001. R00713 (Succinatesemialdehyde+NAD++H2O<=>Succinate+NADH+H+), encoded by PP_2488. KEGG R00713.
- Succinate + Quinone <=> Fumarate + Hydroquinone in the C 00001. R02164 (Quinone+Succinate<=>Hydroquinone+Fumarate), encoded by PP_4193. KEGG R02164.
- Fumarate + Acetoacetate <=> 4-Fumarylacetoacetate + H2O in the C 00001. R01364 (Acetoacetate+Fumarate<=>4-Fumarylacetoacetate+H2O), encoded by PP_3205 or PP_4620. KEGG R01364.
- 3-Fumarylpyruvate + H2O <=> Pyruvate + Fumarate in the C 00001. R01085 (3-Fumarylpyruvate+H2O<=>Fumarate+Pyruvate), encoded by PP_1709. KEGG R01085.
- Pyruvate + ATP + HCO3- <=> ADP + Oxaloacetate + Orthophosphate in the C 00001. R00344 (ATP+Pyruvate+HCO3-<=>ADP+Orthophosphate+Oxaloacetate), encoded by PP_5347. KEGG R00344.
- Pyruvate + L-Aspartate 4-semialdehyde <=> (2S,4S)-4-Hydroxy-2,3,4,5-tetrahydrodipicolinate + H2O in the C 00001. R10147 (L-Aspartate4-semialdehyde+Pyruvate<=>(2S,4S)-4-Hydroxy-2,3,4,5-tetrahydrodipicolinate+H2O), encoded by PP_2036 or PP_1257. KEGG R10147.
- (S)-Malate + NADP+ <=> Pyruvate + CO2 + H+ + NADPH in the C 00001. R00216 ((S)-Malate+NADP+<=>Pyruvate+CO2+NADPH+H+), encoded by PP_5085. KEGG R00216.
- 5-Aminopentanal + NAD+ + H2O <=> 5-Aminopentanoate + H+ + NADH in the C 00001. R12215 (5-Aminopentanal+NAD++H2O<=>5-Aminopentanoate+NADH+H+), encoded by PP_1481. KEGG R12215.
- 2-Carboxy-2,5-dihydro-5-oxofuran-2-acetate <=> 2-Oxo-2,3-dihydrofuran-5-acetate + CO2 in the C 00001. R03470 (2-Carboxy-2,5-dihydro-5-oxofuran-2-acetate<=>2-Oxo-2,3-dihydrofuran-5-acetate+CO2), encoded by PP_3648 or PP_1381. KEGG R03470.
- 2-Oxo-2,3-dihydrofuran-5-acetate + H2O <=> 3-Oxoadipate in the C 00001. R02991 (2-Oxo-2,3-dihydrofuran-5-acetate+H2O<=>3-Oxoadipate), encoded by PP_1064 or PP_4540 or PP_1380. KEGG R02991.
- Nicotinate + H2O + NADP+ <=> 6-Hydroxynicotinate + H+ + NADPH in the C 00001. R01720 (Nicotinate+NADP++H2O<=>6-Hydroxynicotinate+NADPH+H+), encoded by PP_4234. KEGG R01720.
- Ammonia + Acrylic acid <=> Acrylamide + H2O in the C 00001. R05551 (Acrylicacid+Ammonia<=>Acrylamide+H2O), encoded by PP_0613. KEGG R05551.
- (S)-Ureidoglycine + H2O <=> Ammonia + (S)-Ureidoglycolate in the C 00001. R05554 ((S)-Ureidoglycine+H2O<=>(S)-Ureidoglycolate+Ammonia), encoded by PP_3530. KEGG R05554.
- epsilon-Caprolactone + H2O <=> 6-Hydroxyhexanoic acid in the C 00001. R03751 (epsilon-Caprolactone+H2O<=>6-Hydroxyhexanoicacid), encoded by PP_1170. KEGG R03751.
- 2,5-Dihydroxypyridine + Oxygen <=> N-Formylmaleamic acid in the C 00001. R09125 (2,5-Dihydroxypyridine+Oxygen<=>N-Formylmaleamicacid), encoded by PP_1947. KEGG R09125.
- 1-Hydroxymethylnaphthalene + NAD+ <=> 1-Naphthaldehyde + H+ + NADH in the C 00001. R06917 (1-Hydroxymethylnaphthalene+NAD+<=>1-Naphthaldehyde+NADH+H+), encoded by PP_3839. KEGG R06917.
- (2-Naphthyl)methanol + NAD+ <=> 2-Naphthaldehyde + H+ + NADH in the C 00001. R06927 ((2-Naphthyl)methanol+NAD+<=>2-Naphthaldehyde+NADH+H+), encoded by PP_3839. KEGG R06927.
- Adipate semialdehyde + H2O + NADP+ <=> Adipate + H+ + NADPH in the C 00001. R05099 (Adipatesemialdehyde+NADP++H2O<=>Adipate+NADPH+H+), encoded by PP_1256. KEGG R05099.

Genes: PP_3212, PP_5392, PP_3839, PP_0662, PP_1471, PP_3099, PP_4279, PP_4278, PP_4231, PP_2480, PP_4280, PP_4575, PP_0206, PP_2607, PP_2600, PP_3164, PP_3166, PP_3713, PP_1170, PP_3197, PP_2243, PP_5147, PP_4418, PP_3162, PP_1113, PP_2037, PP_4596, PP_0315, PP_3970, PP_1064, PP_4540, PP_1380, PP_3280, PP_1992, PP_1184, PP_4178, PP_5055, PP_4907, PP_1706, PP_3178, PP_5602, PP_1588, PP_4108, PP_0860, PP_2371, PP_5347, PP_2487, PP_0545, PP_0795, PP_4287, PP_3199, PP_1777, PP_0053, PP_1379, PP_3358, PP_3284, PP_2217, PP_1412, PP_3283, PP_3732, PP_0613, PP_3747, PP_4245, PP_0187, PP_1261, PP_3547, PP_4043, PP_3378, PP_4223, PP_3205, PP_4620, PP_3309, PP_4233, PP_0269, PP_1374, PP_0675, PP_5075, PP_2799, PP_2798, PP_3194, PP_2795, PP_2215, PP_0582, PP_4636, PP_2782, PP_1481, PP_3277, PP_3274, PP_3278, PP_1707, PP_4300, PP_1165, PP_2036, PP_1257, PP_3755, PP_3554, PP_2048, PP_2174, PP_4314, PP_5373, PP_4189, PP_1616, PP_0228, PP_2694, PP_2589, PP_2674, PP_2675, PP_2744, PP_4140, PP_2090, PP_0188, PP_3736, PP_1709, PP_4422, PP_3648, PP_1381, PP_4234, PP_2488, PP_1256, PP_0738, PP_4193, PP_3530, PP_3383, PP_3623, PP_3384, PP_4232, PP_2479, PP_1947, PP_5085, PP_4450, PP_3923